One subsystem of AGORA 1.03 Bifidobacterium longum E18, a genome-scale metabolic model of Bifidobacterium longum E18: 7 reactions and 5 genes.

1. acyl-carrier protein synthase, EC 2.7.8.7
   apoprotein + CoA => acyl carrier protein + H+ + adenosine 3,5-bismonophosphate(4-)  (cytosol)

2. 2 dehydropantoate 2 reductase
   2-Dehydropantoate + H+ + NADPH <=> NADP+ + (R)-Pantoate  (cytosol)
   Genes: 1322347.3.peg.112 or 1322347.3.peg.114

3. Pantothenate Kinase, EC 2.7.1.33
   ATP + (R)-Pantothenate => D-4-Phosphopantothenate + ADP + H+  (cytosol)
   Genes: 1322347.3.peg.475

4. Phosphopantothenate-Cysteine Ligase, EC 6.3.2, 6.3.2.5
   D-4-Phosphopantothenate + ATP + L-cysteine => N-((R)-4-Phosphopantothenoyl)-L-cysteine + AMP + H+ + Diphosphate  (cytosol)

5. Phosphopantothenoylcysteine Decarboxylase, EC 4.1.1.36
   N-((R)-4-Phosphopantothenoyl)-L-cysteine + H+ => CO2 + Pantetheine 4-phosphate  (cytosol)

6. Phosphopantetheine Adenylyltransferase (Ec 2.7.7.3)
   ATP + H+ + Pantetheine 4-phosphate => Dephospho-CoA + Diphosphate  (cytosol)
   Genes: 1322347.3.peg.330

7. Dephospho Coenzyme A Kinase, EC 2.7.1.24
   ATP + Dephospho-CoA => ADP + CoA + H+  (cytosol)
   Genes: 1322347.3.peg.666

Subsystem: CoA synthesis